Lactobacillus casei Lpc-37 (Tjmoutinho/Lactobacillus): beta-Alanine metabolism
Organism: Lacticaseibacillus casei
3 reactions and 4 genes.
The model file names no subsystems; reactions are grouped by the subsystem or pathway that their identifiers have in BiGG, VMH, KEGG or MetaCyc, so a group may be only a fragment of its pathway.

1. N-Acetyl-beta-alanine amidohydrolase, EC 3.5.1.21
   H2O + N-Acetyl-beta-alanine ⇌ Acetate + beta-Alanine  (cytosol)
   Genes: 1051656_._3_._peg_._2151 or 1051656_._3_._peg_._2788

2. 3-aminopropanal:NAD+ oxidoreductase, EC 1.2.1.-, 1.2.1.19, 1.2.1.3
   NADH + 2 H+ + beta-Alanine ⇌ H2O + NAD + 3-Aminopropanal  (cytosol)
   Genes: 1051656_._3_._peg_._2077

3. beta-alanyl-CoA ammonia-lyase (acryloyl-CoA-forming), EC 4.3.1.6
   beta-Alanyl-CoA ⇌ NH3 + Acrylyl-CoA  (cytosol)
   Genes: 1051656_._3_._peg_._1882

Genes: 1051656_._3_._peg_._2151, 1051656_._3_._peg_._2788, 1051656_._3_._peg_._1882, 1051656_._3_._peg_._2077